One subsystem of AGORA2 Klebsiella pneumoniae UHKPC27, a genome-scale metabolic model of Klebsiella pneumoniae UHKPC27, version 2.01: 3 reactions and 2 genes.
Reactions are grouped by the subsystem they have in other AGORA2 strains.

reaction | equation | compartment | EC | gene rule | PMID
6, 7-Dihydropteridine Reductase | 6,7-dihydrobiopterin + H+ + NADH -> NAD+ + 5,6,7,8-tetrahydrobiopterin | cytoplasm | 1.5.1.34 | HK58_RS09915 | -
GTP Cyclohydrolase I | GTP + H2O -> 7,8-dihydroneopterin 3-triphosphate(4-) + Formate + H+ | cytoplasm | 3.5.4.16 | 1284813.3.5016_1.peg | -
NADPH:6, 7-Dihydropteridine Oxidoreductase Ec:1.5.1.34 | 6,7-dihydrobiopterin + H+ + NADPH -> NADP+ + 5,6,7,8-tetrahydrobiopterin | cytoplasm | - | HK58_RS09915 | -

Genes: HK58_RS09915, 1284813.3.5016_1.peg

Subsystem: Tetrahydrobiopterin metabolism